# Cardiolipin Biosynthesis CL(14:1(11Z)/14:1(11Z)/16:1(11Z)/20:0) (PW009411)

Organism: Saccharomyces cerevisiae S288C
Source: YMDB

## Reactions of these enzymes among the pathway's metabolites
1. PA(14:1(11Z)/14:1(11Z)) + Hydrogen Ion + Cytidine triphosphate => Pyrophosphate + CDP-DG(14:1(11Z)/14:1(11Z)); enzyme: Phosphatidate cytidylyltransferase (CDS1), Phosphatidate cytidylyltransferase, mitochondrial (TAM41)
2. CDP-DG(14:1(11Z)/14:1(11Z)) + Glycerol 3-phosphate => PGP(16:0/16:0) + Hydrogen Ion + Cytidine monophosphate; enzyme: CDP-diacylglycerol--glycerol-3-phosphate 3-phosphatidyltransferase (PGS1)
3. PGP(16:0/16:0) + water => phosphate + PG(16:0/16:0); enzyme: Phosphatidylglycerophosphatase GEP4, mitochondrial (GEP4)
4. PG(16:0/16:0) + CDP-DG(16:1(11Z)/20:0) => Cytidine monophosphate + Hydrogen Ion + CL(14:1(11Z)/14:1(11Z)/16:1(11Z)/20:0); enzyme: Cardiolipin synthase (CRD1)
5. CL(14:1(11Z)/14:1(11Z)/16:1(11Z)/20:0) => 1-MLCL(0:0/16:0/16:0/16:0); enzyme: Cld1p (N1P9W4)
6. 2-MLCL(16:0/16:0/16:0/0:0) => CL(14:1(11Z)/14:1(11Z)/16:1(11Z)/20:0); enzyme: Taz1p (N1NWI7)

## Proteins
Probable 1-acyl-sn-glycerol-3-phosphate acyltransferase (SLC1, YDL052C, P33333); Glycerol-3-phosphate O-acyltransferase 1 (GPT1, YBL011W, P32784); Glycerol-3-phosphate O-acyltransferase 2 (GPT2, YKR067W, P36148); Lysophospholipid acyltransferase (ALE1, YOR175C, Q08548); CDP-diacylglycerol--glycerol-3-phosphate 3-phosphatidyltransferase (PGS1, YCL004W, P25578); Phosphatidate cytidylyltransferase (CDS1, YBR029C, P38221); Cardiolipin synthase (CRD1, YDL142C, Q07560); Lipase 5 (TGL5, YOR081C, Q12043); Lipase 4 (TGL4, YKR089C, P36165); Phosphatidylglycerophosphatase GEP4, mitochondrial (GEP4, YHR100C, P38812); Taz1p (N1NWI7); Cld1p (N1P9W4); Mitochondrial distribution and morphology protein 35 (MDM35, YKL053C-A, O60200); Mitochondrial distribution and morphology protein 10 (MDM10, YAL010C, P18409); Maintenance of mitochondrial morphology protein 1 (MMM1, YLL006W, P41800); Mitochondrial distribution and morphology protein 34 (MDM34, YGL219C, P53083); Phosphatidate cytidylyltransferase, mitochondrial (TAM41, YGR046W, P53230); Protein UPS1, mitochondrial (UPS1, YLR193C, Q05776); Lysophosphatidic acid:oleoyl-CoA acyltransferase 1 (LOA1, YPR139C, Q06508); Mitochondrial distribution and morphology protein 12 (MDM12, YOL009C, Q92328)

## Metabolites
Coenzyme A; Glycerol 3-phosphate; Pyrophosphate; LPA(16:0/0:0); Cytidine triphosphate; Palmityl-CoA; Dihydroxyacetone phosphate; Cytidine monophosphate; NADPH; NADP; hexadec-2-enoyl-CoA; palmitoyl-CoA; hydron; water; phosphate; PA(16:0/16:1(9Z)); CL(14:1(11Z)/14:1(11Z)/16:1(11Z)/20:0); 1-MLCL(0:0/16:0/16:0/16:0); 2-MLCL(16:0/16:0/16:0/0:0); CDP-DG(14:1(11Z)/14:1(11Z)); CDP-DG(16:1(11Z)/20:0); PA(14:1(11Z)/14:1(11Z)); PGP(16:0/16:0); PG(16:0/16:0); Glycerone phosphate